Pathway: Porphyrin metabolism - Ehrlichia chaffeensis Arkansas
KEGG pathway ech00860
Organism: Ehrlichia chaffeensis Arkansas (Prokaryotes > Bacteria > Alphaproteobacteria > Ehrlichia)
Projected from a reference pathway through KEGG orthologs, so not all of it need apply to this organism.
Class: Metabolism > Metabolism of cofactors and vitamins

## Heme biosynthesis, plants and bacteria, glutamate => heme (module M00121, partly present)
1. L-Glutamate => L-Glutamyl-tRNA(Glu). tRNA(Glu) + L-Glutamate + ATP <=> L-Glutamyl-tRNA(Glu) + Diphosphate + AMP (R05578, EC 6.1.1.17). Catalysed by glutamyl-tRNA synthetase: gltX-1 (ECH_0208), gltX-2 (ECH_0605).
2. L-Glutamyl-tRNA(Glu) => (S)-4-Amino-5-oxopentanoate. Reaction R04109. No gene is listed for this step.
3. (S)-4-Amino-5-oxopentanoate => 5-Aminolevulinate. Reaction R02272. No gene is listed for this step.
4. 5-Aminolevulinate => Porphobilinogen. 2 5-Aminolevulinate <=> Porphobilinogen + 2 H2O (R00036, EC 4.2.1.24). Catalysed by porphobilinogen synthase: hemB (ECH_0821).
5. Porphobilinogen => Hydroxymethylbilane. 4 Porphobilinogen + H2O <=> Hydroxymethylbilane + 4 Ammonia (R00084, EC 2.5.1.61). Catalysed by hydroxymethylbilane synthase: hemC (ECH_0701).
6. Hydroxymethylbilane => Uroporphyrinogen III. Hydroxymethylbilane <=> Uroporphyrinogen III + H2O (R03165, EC 4.2.1.75). Catalysed by uroporphyrinogen-III synthase: hemD (ECH_0480).
7. Uroporphyrinogen III => Coproporphyrinogen III. Uroporphyrinogen III <=> Coproporphyrinogen III + 4 CO2 (R03197, EC 4.1.1.37). Catalysed by uroporphyrinogen decarboxylase: hemE (ECH_0030).
8. Coproporphyrinogen III => Protoporphyrinogen IX. Coproporphyrinogen III + Oxygen <=> Protoporphyrinogen IX + 2 CO2 + 2 H2O (R03220, EC 1.3.3.3). Catalysed by coproporphyrinogen III oxidase: hemF (ECH_0591).
9. Protoporphyrinogen IX => Protoporphyrin. Protoporphyrinogen IX + 3 Acceptor <=> Protoporphyrin + 3 Reduced acceptor (R12605, EC 1.3.99.-). Catalysed by protoporphyrinogen IX oxidase: ECH_0148.
10. Protoporphyrin => Heme. Protoporphyrin + Fe2+ <=> Heme + 2 H+ (R00310, EC 4.98.1.1). Catalysed by protoporphyrin/coproporphyrin ferrochelatase: hemH (ECH_0395).

## Further reactions
  Coproporphyrin III => Fe-coproporphyrin III. Fe-coproporphyrin III + 2 H+ <=> Coproporphyrin III + Fe2+ (R11329, EC 4.99.1.9). Catalysed by protoporphyrin/coproporphyrin ferrochelatase: hemH.
  Glycine => 5-Aminolevulinate. Succinyl-CoA + Glycine <=> 5-Aminolevulinate + CoA + CO2 (R00830, EC 2.3.1.37). Catalysed by 5-aminolevulinate synthase: hemA (ECH_0092).
  Uroporphyrinogen I => Coproporphyrinogen I. Uroporphyrinogen I <=> Coproporphyrinogen I + 4 CO2 (R04972, EC 4.1.1.37). Catalysed by uroporphyrinogen decarboxylase: hemE.
  Heme => Heme O. Heme + H2O + trans,trans-Farnesyl diphosphate <=> Heme O + Diphosphate (R07411, EC 2.5.1.141). Catalysed by heme o synthase: cyoE (ECH_1004).
  Heme O => Heme A. Heme O + H2O + 2 Acceptor <=> Heme A + 2 Reduced acceptor (R07412, EC 1.17.99.9). Catalysed by heme a synthase: ECH_0294.
